A KEGG organism pathway
Organism: Pseudomonas putida KT2440 (Prokaryotes > Bacteria > other Gammaproteobacteria > Pseudomonas)
Genes are placed on KEGG's reference pathway by orthology. The organism may not use every step.

Reactions:
  2,3-Dihydroxybenzoate => Enterochelin. 6 ATP + 3 2,3-Dihydroxybenzoate + 3 L-Serine <=> Enterochelin + 6 AMP + 6 Diphosphate (R07644, EC 6.3.2.14). Catalysed by enterobactin synthetase component D / holo-[acyl-carrier protein] synthase: PP_1183.
  Isochorismate => Salicylate. Isochorismate <=> Salicylate + Pyruvate (R06602, EC 4.2.99.21). Catalysed by isochorismate pyruvate lyase: PP_2170.

Name of this pathway: Biosynthesis of siderophore group nonribosomal peptides - Pseudomonas putida KT2440
KEGG pathway ppu01053
Class: Metabolism > Metabolism of terpenoids and polyketides
